A KEGG organism pathway
Organism: Pirellulimonas nuda (Prokaryotes > Bacteria > Planctomycetota > Pirellulimonas)
Derived from the reference map by orthology, which does not show that the pathway is active here.

[Reaction sequence 1]
1. IMP => Xanthosine 5'-phosphate. IMP + NAD+ + H2O <=> Xanthosine 5'-phosphate + NADH + H+ (R01130, EC 1.1.1.205). Catalysed by IMP dehydrogenase: guaB (Pla175_47340).
2. Xanthosine 5'-phosphate => GMP. ATP + Xanthosine 5'-phosphate + Ammonia <=> AMP + Diphosphate + GMP (R01230, EC 6.3.5.2). Catalysed by GMP synthase (glutamine-hydrolysing): guaA (Pla175_15110). Alternatively: ATP + Xanthosine 5'-phosphate + L-Glutamine + H2O <=> AMP + Diphosphate + GMP + L-Glutamate (R01231, EC 6.3.5.2). Catalysed by GMP synthase (glutamine-hydrolysing): guaA.
3. GMP <=> GDP. ATP + GMP <=> ADP + GDP (R00332, EC 2.7.4.8). Catalysed by guanylate kinase: gmk (Pla175_40760).
4. GDP <=> GTP. ATP + GDP <=> ADP + GTP (R00330, EC 2.7.4.6). Catalysed by nucleoside-diphosphate kinase: ndk (Pla175_32600).

[Reaction sequence 2]
1. UMP <=> UDP. ATP + UMP <=> ADP + UDP (R00158, EC 2.7.4.22). Catalysed by uridylate kinase: pyrH (Pla175_01030).
2. UDP <=> UTP. ATP + UDP <=> ADP + UTP (R00156, EC 2.7.4.6). Catalysed by nucleoside-diphosphate kinase: ndk.
3. UTP => CTP. ATP + UTP + Ammonia <=> ADP + Orthophosphate + CTP (R00571, EC 6.3.4.2). Catalysed by CTP synthase: pyrG (Pla175_44180). Alternatively: ATP + UTP + L-Glutamine + H2O <=> ADP + Orthophosphate + CTP + L-Glutamate (R00573, EC 6.3.4.2). Catalysed by CTP synthase: pyrG.
4. CTP <=> CDP. ATP + CDP <=> ADP + CTP (R00570, EC 2.7.4.6). Catalysed by nucleoside-diphosphate kinase: ndk.

[Reaction sequence 3]
1. IMP => N6-(1,2-Dicarboxyethyl)-AMP. GTP + IMP + L-Aspartate <=> GDP + Orthophosphate + N6-(1,2-Dicarboxyethyl)-AMP (R01135, EC 6.3.4.4). Catalysed by adenylosuccinate synthase: purA (Pla175_03830).
2. N6-(1,2-Dicarboxyethyl)-AMP => AMP. N6-(1,2-Dicarboxyethyl)-AMP <=> Fumarate + AMP (R01083, EC 4.3.2.2). Catalysed by adenylosuccinate lyase: purB (Pla175_15460).
3. AMP <=> ADP. ATP + AMP <=> 2 ADP (R00127, EC 2.7.4.3). Catalysed by adenylate kinase: adk_1 (Pla175_02550), adk_2 (Pla175_47100).
4. ADP <=> ATP. ATP + NDP <=> ADP + Nucleoside triphosphate (R00331, EC 2.7.4.6). Catalysed by nucleoside-diphosphate kinase: ndk.

[Reaction sequence 4 (genes listed for only part of it)]
1. ADP => dADP. Reaction R02017. No gene is listed for this step.
2. dADP <=> dATP. ATP + dADP <=> ADP + dATP (R01137, EC 2.7.4.6). Catalysed by nucleoside-diphosphate kinase: ndk.
3. New starting compound: GDP => dGDP. Reaction R02019. No gene is listed for this step.
4. dGDP <=> dGTP. ATP + dGDP <=> ADP + dGTP (R01857, EC 2.7.4.6). Catalysed by nucleoside-diphosphate kinase: ndk.
5. New starting compound: CDP => dCDP. Reaction R02024. No gene is listed for this step.
6. dCDP <=> dCTP. ATP + dCDP <=> ADP + dCTP (R02326, EC 2.7.4.6). Catalysed by nucleoside-diphosphate kinase: ndk.
7. New starting compound: UDP <=> dUDP. Reaction R02018. No gene is listed for this step.
8. dUDP <=> dUTP. ATP + dUDP <=> ADP + dUTP (R02331, EC 2.7.4.6). Catalysed by nucleoside-diphosphate kinase: ndk.

[Reaction sequence 5 (genes listed for only part of it)]
1. UDP <=> dUDP. Reaction R02018. No gene is listed for this step.
2. dUDP <=> dUTP. Reaction R02331 (ndk), as in step 8 of reaction sequence 4.
3. dUTP => dUMP. Reaction R02100. No gene is listed for this step.
4. dUMP => dTMP. dUMP + 5,10-Methylenetetrahydrofolate <=> Dihydrofolate + dTMP (R02101, EC 2.1.1.45). Catalysed by thymidylate synthase: thyA (Pla175_05340).
5. dTMP => dTDP. ATP + dTMP <=> ADP + dTDP (R02094, EC 2.7.4.9). Catalysed by dTMP kinase: tmk (Pla175_49170).
6. dTDP <=> dTTP. ATP + dTDP <=> ADP + dTTP (R02093, EC 2.7.4.6). Catalysed by nucleoside-diphosphate kinase: ndk.

[Reaction sequence 6 (genes listed for only part of it)]
1. AMP => IMP. Reaction R00181. No gene is listed for this step.
2. IMP => Inosine. IMP + H2O <=> Inosine + Orthophosphate (R01126, EC 3.1.3.5). Catalysed by 5'-nucleotidase: yutF (Pla175_50860); 5'/3'-nucleotidase: surE (Pla175_15120).
3. From the substrate of step 1: AMP => Adenosine. AMP + H2O <=> Adenosine + Orthophosphate (R00183, EC 3.1.3.5). Catalysed by 5'-nucleotidase: yutF; 5'/3'-nucleotidase: surE.
4. Adenosine => Inosine. Reaction R01560. No gene is listed for this step.
5. Inosine <=> Hypoxanthine. Inosine + Orthophosphate <=> Hypoxanthine + alpha-D-Ribose 1-phosphate (R01863, EC 2.4.2.1). Catalysed by purine-nucleoside phosphorylase: punA_1 (Pla175_33470), punA_2 (Pla175_33480); purine/pyrimidine-nucleoside phosphorylase: Pla175_11420.
6. Hypoxanthine => Xanthine. Hypoxanthine + NAD+ + H2O <=> Xanthine + NADH + H+ (R01768, EC 1.17.1.4). Catalysed by xanthine dehydrogenase small subunit: kdhB (Pla175_41600); xanthine dehydrogenase large subunit: mop (Pla175_41610).
7. Xanthine => Urate. Xanthine + NAD+ + H2O <=> Urate + NADH + H+ (R02103, EC 1.17.1.4). Catalysed by xanthine dehydrogenase small subunit: kdhB; xanthine dehydrogenase large subunit: mop.

[Reaction sequence 7 (genes listed for only part of it)]
1. GMP => Guanosine. GMP + H2O <=> Guanosine + Orthophosphate (R01227, EC 3.1.3.5). Catalysed by 5'-nucleotidase: yutF; 5'/3'-nucleotidase: surE.
2. Guanosine <=> Guanine. Guanosine + Orthophosphate <=> Guanine + alpha-D-Ribose 1-phosphate (R02147, EC 2.4.2.1). Catalysed by purine-nucleoside phosphorylase: punA_1, punA_2; purine/pyrimidine-nucleoside phosphorylase: Pla175_11420.
3. Guanine => Xanthine. Reaction R01676. No gene is listed for this step.
4. Xanthine => Urate. Reaction R02103 (kdhB, mop), as in step 7 of reaction sequence 6.

[Further reactions]
- AMP => Adenine. AMP + H2O <=> Adenine + D-Ribose 5-phosphate (R00182, EC 3.2.2.4). Catalysed by AMP nucleosidase: amn (Pla175_33880).
- Adenine => Hypoxanthine. Adenine + H2O <=> Hypoxanthine + Ammonia (R01244, EC 3.5.4.2). Catalysed by adenine deaminase: adeC (Pla175_34700).
- Hypoxanthine => IMP. IMP + Diphosphate <=> Hypoxanthine + 5-Phospho-alpha-D-ribose 1-diphosphate (R01132, EC 2.4.2.8). Catalysed by hypoxanthine phosphoribosyltransferase: hpt (Pla175_33440).
- dGTP => Deoxyguanosine. dGTP + H2O <=> Deoxyguanosine + Triphosphate (R01856, EC 3.1.5.1). Catalysed by dGTPase: dgt (Pla175_44900).
- dGMP => Deoxyguanosine. dGMP + H2O <=> Deoxyguanosine + Orthophosphate (R01968, EC 3.1.3.5). Catalysed by 5'-nucleotidase: yutF; 5'/3'-nucleotidase: surE.
- Deoxyguanosine <=> Guanine. Deoxyguanosine + Orthophosphate <=> Guanine + 2-Deoxy-D-ribose 1-phosphate (R01969, EC 2.4.2.1). Catalysed by purine-nucleoside phosphorylase: punA_1, punA_2.
- Guanine => GMP. GMP + Diphosphate <=> Guanine + 5-Phospho-alpha-D-ribose 1-diphosphate (R01229, EC 2.4.2.8). Catalysed by hypoxanthine phosphoribosyltransferase: hpt.
- dGMP <=> dGDP. ATP + dGMP <=> ADP + dGDP (R02090, EC 2.7.4.8). Catalysed by guanylate kinase: gmk.
- Cytosine => Uracil. Cytosine + H2O <=> Uracil + Ammonia (R00974, EC 3.5.4.1). Catalysed by cytosine/creatinine deaminase: tadA_2 (Pla175_15510).
- Uracil => UMP. UMP + Diphosphate <=> Uracil + 5-Phospho-alpha-D-ribose 1-diphosphate (R00966, EC 2.4.2.9). Catalysed by uracil phosphoribosyltransferase: upp (Pla175_33420).
- UMP => Uridine. UMP + H2O <=> Uridine + Orthophosphate (R00963, EC 3.1.3.5). Catalysed by 5'-nucleotidase: yutF; 5'/3'-nucleotidase: surE.
- Uridine <=> Uracil. Uridine + Orthophosphate <=> Uracil + alpha-D-Ribose 1-phosphate (R01876, EC 2.4.2.2). Catalysed by purine/pyrimidine-nucleoside phosphorylase: Pla175_11420.
- CMP => Cytidine. CMP + H2O <=> Cytidine + Orthophosphate (R00511, EC 3.1.3.5). Catalysed by 5'-nucleotidase: yutF; 5'/3'-nucleotidase: surE.
- CMP <=> CDP. ATP + CMP <=> ADP + CDP (R00512, EC 2.7.4.25). Catalysed by CMP/dCMP kinase: cmk (Pla175_46130).
- Cytidine => Uridine. Cytidine + H2O <=> Uridine + Ammonia (R01878, EC 3.5.4.5). Catalysed by cytidine deaminase: cdd (Pla175_33450).
- Cytidine <=> Cytosine. Cytidine + Orthophosphate <=> Cytosine + alpha-D-Ribose 1-phosphate (R02296, EC 2.4.2.2). Catalysed by purine/pyrimidine-nucleoside phosphorylase: Pla175_11420.
- dUMP => dUDP. ATP + dUMP <=> ADP + dUDP (R02098, EC 2.7.4.9). Catalysed by dTMP kinase: tmk.
- dUMP => Deoxyuridine. dUMP + H2O <=> Deoxyuridine + Orthophosphate (R02102, EC 3.1.3.5). Catalysed by 5'-nucleotidase: yutF; 5'/3'-nucleotidase: surE.
- dCMP => Deoxycytidine. dCMP + H2O <=> Deoxycytidine + Orthophosphate (R01664, EC 3.1.3.5). Catalysed by 5'-nucleotidase: yutF; 5'/3'-nucleotidase: surE.
- dCMP <=> dCDP. ATP + dCMP <=> ADP + dCDP (R01665, EC 2.7.4.25). Catalysed by CMP/dCMP kinase: cmk.
- Deoxycytidine => Deoxyuridine. Deoxycytidine + H2O <=> Deoxyuridine + Ammonia (R02485, EC 3.5.4.5). Catalysed by cytidine deaminase: cdd.
- dCTP => dUTP. dCTP + H2O <=> dUTP + Ammonia (R02325, EC 3.5.4.13). Catalysed by dCTP deaminase: dcd (Pla175_35310).
- dTMP => Thymidine. dTMP + H2O <=> Thymidine + Orthophosphate (R01569, EC 3.1.3.5). Catalysed by 5'-nucleotidase: yutF; 5'/3'-nucleotidase: surE.
- Thymidine <=> Thymine. Thymidine + Orthophosphate <=> Thymine + 2-Deoxy-D-ribose 1-phosphate (R01570, EC 2.4.2.2, 2.4.2.4). Catalysed by thymidine phosphorylase: pdp (Pla175_33460); purine/pyrimidine-nucleoside phosphorylase: Pla175_11420.
- dTTP => dTMP. dTTP + H2O <=> dTMP + Diphosphate (R11323, EC 3.6.1.-). Catalysed by nucleoside triphosphate pyrophosphatase: yhdE (Pla175_20980).
- Adenosine <=> Adenine. Adenosine + Orthophosphate <=> Adenine + alpha-D-Ribose 1-phosphate (R01561, EC 2.4.2.1). Catalysed by purine-nucleoside phosphorylase: punA_1, punA_2; purine/pyrimidine-nucleoside phosphorylase: Pla175_11420.
- Xanthine => Xanthosine 5'-phosphate. Xanthosine 5'-phosphate + Diphosphate <=> Xanthine + 5-Phospho-alpha-D-ribose 1-diphosphate (R02142, EC 2.4.2.8). Catalysed by hypoxanthine phosphoribosyltransferase: hpt.
- Xanthosine 5'-phosphate => Xanthosine. Xanthosine 5'-phosphate + H2O <=> Xanthosine + Orthophosphate (R02719, EC 3.1.3.5). Catalysed by 5'-nucleotidase: yutF; 5'/3'-nucleotidase: surE.
- Xanthosine <=> Xanthine. Xanthosine + Orthophosphate <=> Xanthine + alpha-D-Ribose 1-phosphate (R02297, EC 2.4.2.1). Catalysed by purine-nucleoside phosphorylase: punA_1, punA_2; purine/pyrimidine-nucleoside phosphorylase: Pla175_11420.
- UTP => UMP. UTP + H2O <=> UMP + Diphosphate (R00662, EC 3.6.1.-). Catalysed by nucleoside triphosphate pyrophosphatase: yhdE.
- CTP => CMP. CTP + H2O <=> CMP + Diphosphate (R00515, EC 3.6.1.-). Catalysed by nucleoside triphosphate pyrophosphatase: yhdE.
- XTP => Xanthosine 5'-phosphate. XTP + H2O <=> Xanthosine 5'-phosphate + Diphosphate (R02720, EC 3.6.1.66). Catalysed by XTP/dITP diphosphohydrolase: Pla175_46190.
- dIDP <=> dITP. ATP + dIDP <=> ADP + dITP (R03530, EC 2.7.4.6). Catalysed by nucleoside-diphosphate kinase: ndk.
- dITP => 2'-Deoxyinosine 5'-phosphate. dITP + H2O <=> 2'-Deoxyinosine 5'-phosphate + Diphosphate (R03531, EC 3.6.1.66). Catalysed by XTP/dITP diphosphohydrolase: Pla175_46190.
- 2'-Deoxyinosine 5'-phosphate => Deoxyinosine. 2'-Deoxyinosine 5'-phosphate + H2O <=> Deoxyinosine + Orthophosphate (R12958, EC 3.1.3.5). Catalysed by 5'-nucleotidase: yutF; 5'/3'-nucleotidase: surE.
- Deoxyinosine <=> Hypoxanthine. Deoxyinosine + Orthophosphate <=> Hypoxanthine + 2-Deoxy-D-ribose 1-phosphate (R02748, EC 2.4.2.1). Catalysed by purine-nucleoside phosphorylase: punA_1, punA_2.
- IDP <=> ITP. ATP + IDP <=> ADP + ITP (R00722, EC 2.7.4.6). Catalysed by nucleoside-diphosphate kinase: ndk.
- dAMP <=> dADP. ATP + dAMP <=> ADP + dADP (R01547, EC 2.7.4.3). Catalysed by adenylate kinase: adk_1, adk_2.
- dAMP => Deoxyadenosine. dAMP + H2O <=> Deoxyadenosine + Orthophosphate (R02088, EC 3.1.3.5). Catalysed by 5'-nucleotidase: yutF; 5'/3'-nucleotidase: surE.
- Deoxyadenosine <=> Adenine. Deoxyadenosine + Orthophosphate <=> Adenine + 2-Deoxy-D-ribose 1-phosphate (R02557, EC 2.4.2.1). Catalysed by purine-nucleoside phosphorylase: punA_1, punA_2.

The pathway described above: Nucleotide metabolism - Pirellulimonas nuda
KEGG pathway pnd01232
Class: Pathway map

[Modules complete in this genome]
- Adenine ribonucleotide biosynthesis, IMP => ADP,ATP (M00049)
- Guanine ribonucleotide biosynthesis, IMP => GDP,GTP (M00050)
- Pyrimidine ribonucleotide biosynthesis, UMP => UDP/UTP,CDP/CTP (M00052)
